One subsystem of blankName (saracardoso/Metabolic_Models), a genome-scale metabolic model of Homo sapiens: 87 reactions and 108 genes.

- 5-pp-inspP5 + H2O => H+ + myo-inositol-hexakisphosphate + Pi in the nucleus. MAR07654 (EC 2.7.4.21), encoded by IP6K2 or PPIP5K2 or IP6K3 or PPIP5K1 or IP6K1. KEGG R05779; MetaNetX MNXR103044. Closed in the default model.
- 1D-myo-inositol-1,3,4,6-tetrakisphosphate + ATP => 1D-myo-inositol-1,3,4,5,6-pentakisphosphate + ADP + H+ in the nucleus. MAR08800 (EC 2.7.1.151), encoded by IPMK. KEGG R03478; MetaNetX MNXR100888.
- 1D-myo-inositol-bisdiphosphate-tetrakisphosphate + 2 H2O => 1D-myo-inositol-1,3,4,5,6-pentakisphosphate + H+ + Pi + PPi in the nucleus. MAR08836 (EC 2.7.4.21), encoded by IP6K2 or PPIP5K2 or IP6K3 or PPIP5K1 or IP6K1. MetaNetX MNXR101556. Closed in the default model.
- H2O + PI pool => 1,2-diacylglycerol-LD-PI pool + H+ + inositol-1-phosphate in the cytosol. MAR00663 (EC 3.1.4.11), encoded by PLCB4 or PLCH1 or PLCD4 or PLCL1 or PLCG1 or PLCB2 or PLCE1 or PLCZ1 or PLCH2 or PLCB3 or PLCL2 or PLCD3 or PLCB1 or PLCD1 or PLCG2 or PLCXD2. PMID 11509606, 7356635. MetaNetX MNXR102851. Closed in the default model.
- inositol-1-phosphate => glucose-6-phosphate in the cytosol. MAR04308 (EC 5.5.1.4), encoded by ISYNA1. PMID 12941308. KEGG R00840; MetaNetX MNXR101571.
- glucose-6-phosphate => 1D-myo-inositol-3-phosphate in the cytosol. MAR06572 (EC 5.5.1.4), encoded by ISYNA1. KEGG R07324; MetaNetX MNXR101575.
- 1D-myo-inositol-3-phosphate + H2O => inositol + Pi in the cytosol. MAR06571 (EC 3.1.3.25), encoded by BPNT2 or IMPA1 or IMPA2. KEGG R01187; MetaNetX MNXR101574.
- inositol + O2 => glucuronate + H+ + H2O in the cytosol. MAR06539 (EC 1.13.99.1), encoded by MIOX. PMID 15504367, 2226462, 6822903. Rhea 23697, 23696; KEGG R01184; MetaNetX MNXR100839. Closed in the default model.
- H2O + inositol-1-phosphate => inositol + Pi in the cytosol. MAR06540 (EC 3.1.3.25), encoded by BPNT2 or IMPA1 or IMPA2. PMID 1319157, 2829849, 2906139, 2999094. KEGG R01185; MetaNetX MNXR101570.
- ATP + PI pool => 1-phosphatidyl-1D-myo-inositol-3-phosphate + ADP + H+ in the cytosol. MAR06542 (EC 2.7.1.137), encoded by PIK3C3. KEGG R03362. Closed in the default model.
- 1-phosphatidyl-1D-myo-inositol-3-phosphate + H2O => PI pool + Pi in the cytosol. MAR06543 (EC 3.1.3.64), encoded by MTMR12 or MTM1. PMID 7556092. KEGG R03363; MetaNetX MNXR102704.
- ATP + PI pool => 1-phosphatidyl-1D-myo-inositol-4-phosphate + ADP + H+ in the cytosol. MAR06546 (EC 2.7.1.67), encoded by PI4K2B or PI4KB or PI4K2A or PI4KA. PMID 7556092. KEGG R03361; MetaNetX MNXR102763, MNXR102843.
- 1-phosphatidyl-1D-myo-inositol-4-phosphate + H2O => PI pool + Pi in the cytosol. MAR06547 (EC 3.1.3.-), encoded by MTMR7 or PHPT1 or MTMR1 or MTMR2 or MTMR8 or TNS2 or NT5DC3 or FIG4 or PLPPR5 or NT5C or SGPP1 or CTDSPL2 or PTPRQ or MTMR6 or DUSP11 or PTPDC1 or PLPP7 or SGPP2 or MTMR14 or INPPL1 or PMPCA or INPP5F or NT5M or PLPP6 or SACM1L or MDP1. PMID 7556092. KEGG R03361; MetaNetX MNXR102763, MNXR102843. Closed in the default model.
- ATP + PI pool => 1-phosphatidyl-1D-myo-inositol-5-phosphate + ADP + H+ in the cytosol. MAR06579 (EC 2.7.1.68), encoded by PIP5K1B or PIP5K1A or PIP5KL1 or PIP5K1C. PMID 9211928, 10231032, 11493657, 10358929.
- 1-phosphatidyl-1D-myo-inositol-5-phosphate + ATP => ADP + H+ + phosphatidylinositol-4,5-bisphosphate in the cytosol. MAR06554 (EC 2.7.1.149), encoded by PIP4K2A or PIP4K2C or PIP4K2B. PMID 9356448, 7567999, 11756679, 9295334, 7567999, 11756679, 9356448, 7556092. KEGG R05803; MetaNetX MNXR102819.
- H2O + phosphatidylinositol-4,5-bisphosphate => 1-phosphatidyl-1D-myo-inositol-4-phosphate + Pi in the cytosol. MAR06552 (EC 3.1.3.36), encoded by SYNJ2 or OCRL or INPP5E or SYNJ1 or INPP5B. KEGG R04404; MetaNetX MNXR102726. Closed in the default model.
- 1-phosphatidyl-1D-myo-inositol-4-phosphate + ATP => 1-phosphatidyl-1D-myo-inositol-3,4-bisphosphate + ADP + H+ in the cytosol. MAR06548 (EC 2.7.1.154), encoded by (PIK3C2A and PIK3C2B) or PIK3C2G or PIK3R5. KEGG R05795; MetaNetX MNXR102762.
- 1-phosphatidyl-1D-myo-inositol-3,4-bisphosphate + H2O => 1-phosphatidyl-1D-myo-inositol-3-phosphate + Pi in the cytosol. MAR06549 (EC 3.1.3.66), encoded by INPP4A or INPP4B. KEGG R07299; MetaNetX MNXR102682.
- 1-phosphatidyl-1D-myo-inositol-3-phosphate + ATP => 1-phosphatidyl-myo-inositol-3,5-bisphosphate + ADP + H+ in the cytosol. MAR06544 (EC 2.7.1.150), encoded by PIKFYVE. PMID 9211928, 10231032, 11493657, 10358929. KEGG R05802; MetaNetX MNXR102711. Closed in the default model.
- 1-phosphatidyl-myo-inositol-3,5-bisphosphate + H2O => 1-phosphatidyl-1D-myo-inositol-3-phosphate + Pi in the cytosol. MAR06545 (EC 3.1.3.-), encoded by MTMR7 or PHPT1 or MTMR1 or MTMR2 or MTMR8 or TNS2 or NT5DC3 or FIG4 or PLPPR5 or NT5C or SGPP1 or CTDSPL2 or PTPRQ or MTMR6 or DUSP11 or PTPDC1 or PLPP7 or SGPP2 or MTMR14 or INPPL1 or PMPCA or INPP5F or ASB12 or NT5M or PLPP6 or SACM1L or MDP1. Closed in the default model.
- 1-phosphatidyl-1D-myo-inositol-3-phosphate + ATP => 1-phosphatidyl-1D-myo-inositol-3,4-bisphosphate + ADP + H+ in the cytosol. MAR08813 (EC 2.7.1.68), encoded by PIP5K1B or PIP5K1A or PIP5KL1 or PIP5K1C. MetaNetX MNXR102706. Closed in the default model.
- 1-phosphatidyl-1D-myo-inositol-3,4-bisphosphate + H2O => 1-phosphatidyl-1D-myo-inositol-4-phosphate + Pi in the cytosol. MAR06550 (EC 3.1.3.67), encoded by TPTE2 or PTEN. KEGG R06875. Closed in the default model.
- 1-phosphatidyl-1D-myo-inositol-4-phosphate + ATP => ADP + H+ + phosphatidylinositol-4,5-bisphosphate in the cytosol. MAR06551 (EC 2.7.1.68), encoded by PIP5K1B or PIP5K1A or PIP5KL1 or PIP5K1C. KEGG R03469; MetaNetX MNXR102789. Closed in the default model.
- H2O + phosphatidylinositol-4,5-bisphosphate => 1-phosphatidyl-1D-myo-inositol-5-phosphate + Pi in the cytosol. MAR06553 (EC 3.1.3.78), encoded by PIP4P2 or PIP4P1. KEGG R08981. Closed in the default model.
- 1-phosphatidyl-1D-myo-inositol-5-phosphate + H2O => PI pool + Pi in the cytosol. MAR06583 (EC 3.1.3.67), encoded by TPTE2 or PTEN. PMID 7556092, 9367831. Closed in the default model.
- 1-phosphatidyl-1D-myo-inositol-5-phosphate + ATP => 1-phosphatidyl-myo-inositol-3,5-bisphosphate + ADP + H+ in the cytosol. MAR06587 (EC 2.7.1.137), encoded by PIK3C3. PMID 9211928, 9043658, 11493657, 10358929. Closed in the default model.
- 1-phosphatidyl-1D-myo-inositol-5-phosphate + ATP => ADP + H+ + phosphatidylinositol-3,5-bisphosphate in the cytosol. MAR08824 (EC 2.7.1.137), encoded by PIK3C3. MetaNetX MNXR102816. Closed in the default model.
- H2O + phosphatidylinositol-3,5-bisphosphate => 1-phosphatidyl-1D-myo-inositol-5-phosphate + Pi in the cytosol. MAR06591 (EC 3.1.3.-), encoded by MTMR7 or PHPT1 or MTMR1 or MTMR2 or MTMR8 or TNS2 or NT5DC3 or FIG4 or PLPPR5 or NT5C or SGPP1 or CTDSPL2 or PTPRQ or MTMR6 or DUSP11 or PTPDC1 or PLPP7 or SGPP2 or MTMR14 or INPPL1 or PMPCA or INPP5F or NT5M or PLPP6 or SACM1L or MDP1. PMID 7556092. MetaNetX MNXR102702. Closed in the default model.
- ATP + phosphatidylinositol-3,5-bisphosphate => ADP + H+ + phosphatidylinositol-3,4,5-trisphosphate in the cytosol. MAR06595 (EC 2.7.1.68), encoded by PIP5K1B or PIP5K1A or PIP5KL1 or PIP5K1C. PMID 9211928, 10231032, 11493657, 10358929. Closed in the default model.
- H2O + phosphatidylinositol-3,4,5-trisphosphate => phosphatidylinositol-4,5-bisphosphate + Pi in the cytosol. MAR06556 (EC 3.1.3.67), encoded by TPTE2 or PTEN. KEGG R04513; MetaNetX MNXR102677. Closed in the default model.
- ATP + phosphatidylinositol-4,5-bisphosphate => ADP + H+ + phosphatidylinositol-3,4,5-trisphosphate in the cytosol. MAR06555 (EC 2.7.1.153), encoded by (PIK3CA and PIK3R1) or PIK3CB or PIK3R2 or PIK3CG or PIK3R3 or HCST or PIK3R5 or PIK3CD or PIK3R6. KEGG R04545; MetaNetX MNXR102715. Closed in the default model.
- H2O + phosphatidylinositol-3,4,5-trisphosphate => 1-phosphatidyl-1D-myo-inositol-3,4-bisphosphate + Pi in the cytosol. MAR06557 (EC 3.1.3.-), encoded by MTMR7 or PHPT1 or MTMR1 or MTMR2 or MTMR8 or TNS2 or NT5DC3 or FIG4 or PLPPR5 or NT5C or SGPP1 or CTDSPL2 or PTPRQ or MTMR6 or DUSP11 or PTPDC1 or PLPP7 or SGPP2 or MTMR14 or INPPL1 or PMPCA or INPP5F or ASB12 or NT5M or PLPP6 or SACM1L or MDP1. PMID 7556092. KEGG R09827. Closed in the default model.
- 1-phosphatidyl-1D-myo-inositol-3,4-bisphosphate + ATP => ADP + H+ + phosphatidylinositol-3,4,5-trisphosphate in the cytosol. MAR06592 (EC 2.7.1.68), encoded by PIP5K1B or PIP5K1A or PIP5KL1 or PIP5K1C. PMID 9211928, 10231032, 11493657, 10358929. Closed in the default model.
- H2O + phosphatidylinositol-3,4,5-trisphosphate => phosphatidylinositol-3,5-bisphosphate + Pi in the cytosol. MAR06558 (EC 3.1.3.67), encoded by TPTE2 or PTEN. PMID 7556092. Closed in the default model.
- H2O + phosphatidylinositol-4,5-bisphosphate => 1,2-diacylglycerol-LD-PI pool + D-myo-inositol-1,4,5-trisphosphate + H+ in the cytosol. MAR06559 (EC 3.1.4.11), encoded by PLCB4 or PLCH1 or PLCD4 or PLCL1 or PLCG1 or PLCB2 or PLCE1 or PLCZ1 or PLCH2 or PLCB3 or PLCL2 or PLCD3 or PLCB1 or PLCD1 or PLCG2 or PLCXD2. KEGG R03435; MetaNetX MNXR108168. Closed in the default model.
- D-myo-inositol-1,4,5-trisphosphate + H2O => 1D-myo-inositol-1,4-bisphosphate + Pi in the cytosol. MAR06560 (EC 3.1.3.56), encoded by INPP5A or INPP5K or INPP5J. KEGG R03394; MetaNetX MNXR108142. Closed in the default model.
- 1D-myo-inositol-1,4-bisphosphate + H2O => 1D-myo-inositol-4-phosphate + Pi in the cytosol. MAR06561 (EC 3.1.3.57), encoded by INPP1. KEGG R03393; MetaNetX MNXR108141.
- 1D-myo-inositol-4-phosphate + H2O => inositol + Pi in the cytosol. MAR06562 (EC 3.1.3.25), encoded by BPNT2 or IMPA1 or IMPA2. KEGG R01186; MetaNetX MNXR101579.
- 1D-myo-inositol-1,4-bisphosphate + H2O => inositol-1-phosphate + Pi in the cytosol. MAR08806, no gene assigned. MetaNetX MNXR101567. Closed in the default model.
- ATP + D-myo-inositol-1,4,5-trisphosphate => 1D-myo-inositol-1,3,4,5-tetrakisphosphate + ADP + H+ in the cytosol. MAR06563 (EC 2.7.1.127), encoded by ITPKC or ITPKA or ITPKB. KEGG R03433; MetaNetX MNXR108166.
- 1D-myo-inositol-1,3,4,5-tetrakisphosphate + H2O => D-myo-inositol-1,4,5-trisphosphate + Pi in the cytosol. MAR06564 (EC 3.1.3.62), encoded by MINPP1. KEGG R03434; MetaNetX MNXR108167.
- ATP + D-myo-inositol-1,4,5-trisphosphate => 1D-myo-inositol-1,4,5,6-tetrakisphosphate + ADP + H+ in the cytosol. MAR06573 (EC 2.7.1.151), encoded by IPMK. KEGG R05800; MetaNetX MNXR109847.
- 1D-myo-inositol-1,4,5,6-tetrakisphosphate + ATP => 1D-myo-inositol-1,3,4,5,6-pentakisphosphate + ADP + H+ in the cytosol. MAR06574 (EC 2.7.1.151), encoded by IPMK. KEGG R05801; MetaNetX MNXR109848.
- 1D-myo-inositol-1,3,4,5,6-pentakisphosphate + ATP => ADP + H+ + myo-inositol-hexakisphosphate in the cytosol. MAR06576 (EC 2.7.1.158), encoded by IPPK. KEGG R05202; MetaNetX MNXR109392.
- ATP + myo-inositol-hexakisphosphate => 5-pp-inspP5 + ADP in the cytosol. MAR07652 (EC 2.7.4.21), encoded by IP6K2 or PPIP5K2 or IP6K3 or PPIP5K1 or IP6K1. KEGG R09087; MetaNetX MNXR101584.
- 5-pp-inspP5 + H2O => H+ + myo-inositol-hexakisphosphate + Pi in the cytosol. MAR07655 (EC 3.6.1.52), encoded by NUDT10 or NUDT4 or NUDT11 or NUDT3. KEGG R05779; MetaNetX MNXR103044. Closed in the default model.
- 5-pp-inspP5 + ATP => 1D-myo-inositol-bisdiphosphate-tetrakisphosphate + ADP in the cytosol. MAR07656 (EC 2.7.4.24), encoded by PPIP5K2 or PPIP5K1. KEGG R08964; MetaNetX MNXR112453.
- 1D-myo-inositol-bisdiphosphate-tetrakisphosphate + 2 H2O => 1D-myo-inositol-1,3,4,5,6-pentakisphosphate + H+ + Pi + PPi in the cytosol. MAR08835 (EC 2.7.4.21), encoded by IP6K2 or PPIP5K2 or IP6K3 or PPIP5K1 or IP6K1. MetaNetX MNXR101556.
- 1D-myo-inositol-1,3,4,5,6-pentakisphosphate + H2O => 1D-myo-inositol-1,4,5,6-tetrakisphosphate + Pi in the cytosol. MAR10067, encoded by IPMK.
- 1D-myo-inositol-1,4,5,6-tetrakisphosphate + H2O => D-myo-inositol-1,4,5-trisphosphate + Pi in the cytosol. MAR10068, no gene assigned.
- 1D-myo-inositol-1,3,4,5-tetrakisphosphate + H2O => 1D-myo-inositol-1,3,4-trisphosphate + Pi in the cytosol. MAR06565 (EC 3.1.3.56, 3.1.3.86), encoded by INPP5A or INPP5K or INPP5D or INPP5J. KEGG R03430; MetaNetX MNXR108164.
- 1D-myo-inositol-1,3,4-trisphosphate + ATP => 1D-myo-inositol-1,3,4,5-tetrakisphosphate + ADP + H+ in the cytosol. MAR06566 (EC 2.7.1.159), encoded by ITPK1. KEGG R03428; MetaNetX MNXR108162.
- 1D-myo-inositol-1,3,4-trisphosphate + ATP => 1D-myo-inositol-1,3,4,6-tetrakisphosphate + ADP + H+ in the cytosol. MAR06567 (EC 2.7.1.159), encoded by ITPK1. KEGG R03429; MetaNetX MNXR108163.
- 1D-myo-inositol-1,3,4,6-tetrakisphosphate + ATP => 1D-myo-inositol-1,3,4,5,6-pentakisphosphate + ADP + H+ in the cytosol. MAR06568 (EC 2.7.1.140), encoded by IPMK. KEGG R03478; MetaNetX MNXR108200.
- 1D-myo-inositol-1,3,4-trisphosphate + H2O => 1D-myo-inositol-3,4-bisphosphate + Pi in the cytosol. MAR06569 (EC 3.1.3.57), encoded by INPP1. KEGG R03427; MetaNetX MNXR108161.
- 1D-myo-inositol-3,4-bisphosphate + H2O => 1D-myo-inositol-3-phosphate + Pi in the cytosol. MAR06570 (EC 3.1.3.66), encoded by INPP4A or INPP4B. KEGG R04372; MetaNetX MNXR108849.
- 1D-myo-inositol-1,3,4-trisphosphate + H2O => inositol-1,3-bisphosphate + Pi in the cytosol. MAR08801, no gene assigned. MetaNetX MNXR101560.
- H2O + inositol-1,3-bisphosphate => inositol-1-phosphate + Pi in the cytosol. MAR08802, encoded by MTM1. KEGG R03330; MetaNetX MNXR101563.
- 1-phosphatidyl-1D-myo-inositol-4-phosphate + H2O => 1,2-diacylglycerol-LD-PI pool + 1D-myo-inositol-1,4-bisphosphate + H+ in the cytosol. MAR08822 (EC 3.1.4.11), encoded by PLCB4 or PLCH1 or PLCD4 or PLCL1 or PLCG1 or PLCB2 or PLCE1 or PLCZ1 or PLCH2 or PLCB3 or PLCL2 or PLCD3 or PLCB1 or PLCD1 or PLCG2 or PLCXD2. MetaNetX MNXR102790.
- 1-phosphatidyl-1D-myo-inositol-3-phosphate + ATP => ADP + H+ + phosphatidylinositol-3,5-bisphosphate in the cytosol. MAR08815 (EC 2.7.1.68), encoded by PIP5K1B or PIP5K1A or PIP5KL1 or PIP5K1C. MetaNetX MNXR102709. Closed in the default model.
- ATP + PI pool => 1-phosphatidyl-1D-myo-inositol-5-phosphate + ADP + H+ in the Golgi apparatus. MAR06580 (EC 2.7.1.68), encoded by PIP5K1B or PIP5K1A or PIP5KL1 or PIP5K1C. PMID 9211928, 10231032, 11493657, 10358929. MetaNetX MNXR102845. Closed in the default model.
- 1-phosphatidyl-1D-myo-inositol-5-phosphate + H2O => PI pool + Pi in the Golgi apparatus. MAR06584 (EC 3.1.3.67), encoded by TPTE2 or PTEN. PMID 7556092, 9367831. Closed in the default model.
- ATP + PI pool => 1-phosphatidyl-1D-myo-inositol-5-phosphate + ADP + H+ in the endoplasmic reticulum. MAR06581 (EC 2.7.1.68), encoded by PIP5K1B or PIP5K1A or PIP5KL1 or PIP5K1C. PMID 9211928, 10231032, 11493657, 10358929. MetaNetX MNXR102845. Closed in the default model.
- 1-phosphatidyl-1D-myo-inositol-5-phosphate + H2O => PI pool + Pi in the endoplasmic reticulum. MAR06585 (EC 3.1.3.67), encoded by TPTE2 or PTEN. PMID 7556092, 9367831. MetaNetX MNXR103512. Closed in the default model.
- 1D-myo-inositol-1,3,4,5-tetrakisphosphate + ATP => 1D-myo-inositol-1,3,4,5,6-pentakisphosphate + ADP + H+ in the nucleus. MAR08799 (EC 2.7.1.151), encoded by IPMK. MetaNetX MNXR101558.
- 1D-myo-inositol-1,4,5,6-tetrakisphosphate + ATP => 1D-myo-inositol-1,3,4,5,6-pentakisphosphate + ADP + H+ in the nucleus. MAR08803 (EC 2.7.1.151), encoded by IPMK. KEGG R05801; MetaNetX MNXR95817.
- ATP + D-myo-inositol-1,4,5-trisphosphate => 1D-myo-inositol-1,4,5,6-tetrakisphosphate + ADP + H+ in the nucleus. MAR08804 (EC 2.7.1.151), encoded by IPMK. KEGG R05800; MetaNetX MNXR95818.
- ATP + D-myo-inositol-1,4,5-trisphosphate => 1D-myo-inositol-1,3,4,5-tetrakisphosphate + ADP + H+ in the nucleus. MAR08805 (EC 2.7.1.151), encoded by IPMK. KEGG R03433; MetaNetX MNXR101564.
- H2O + phosphatidylinositol-3,4,5-trisphosphate => phosphatidylinositol-4,5-bisphosphate + Pi in the nucleus. MAR08807 (EC 3.1.3.67), encoded by PTEN. KEGG R04513; MetaNetX MNXR102661. Closed in the default model.
- ATP + phosphatidylinositol-4,5-bisphosphate => ADP + H+ + phosphatidylinositol-3,4,5-trisphosphate in the nucleus. MAR08816, encoded by PIK3CB or PIK3CG or PIK3CA or PIK3CD. KEGG R04545; MetaNetX MNXR102714.
- H2O + phosphatidylinositol-3,4,5-trisphosphate => 1-phosphatidyl-1D-myo-inositol-3,4-bisphosphate + Pi in the nucleus. MAR08808, encoded by INPPL1 or INPP5D. KEGG R09827; MetaNetX MNXR102678.
- 1-phosphatidyl-1D-myo-inositol-3,4-bisphosphate + H2O => 1-phosphatidyl-1D-myo-inositol-4-phosphate + Pi in the nucleus. MAR08809, encoded by MTM1. KEGG R06875; MetaNetX MNXR102681.
- 1-phosphatidyl-1D-myo-inositol-4-phosphate + ATP => 1-phosphatidyl-1D-myo-inositol-3,4-bisphosphate + ADP + H+ in the nucleus. MAR08819, encoded by (PIK3C2A and PIK3C2B) or PIK3C2G. KEGG R05795; MetaNetX MNXR102746.
- 1-phosphatidyl-1D-myo-inositol-3,4-bisphosphate + H2O => 1-phosphatidyl-1D-myo-inositol-3-phosphate + Pi in the nucleus. MAR08810, encoded by INPP4A or INPP4B. KEGG R07299; MetaNetX MNXR102683.
- 1-phosphatidyl-1D-myo-inositol-3-phosphate + H2O => PI pool + Pi in the nucleus. MAR08812, encoded by MTM1. KEGG R03363; MetaNetX MNXR102704.
- ATP + PI pool => 1-phosphatidyl-1D-myo-inositol-3-phosphate + ADP + H+ in the nucleus. MAR08829, encoded by PIK3C3. KEGG R03362; MetaNetX MNXR102823. Closed in the default model.
- 1-phosphatidyl-1D-myo-inositol-3-phosphate + ATP => 1-phosphatidyl-1D-myo-inositol-3,4-bisphosphate + ADP + H+ in the nucleus. MAR08814, encoded by PIP5K1B or PIP5K1A or PIP5KL1 or PIP5K1C. MetaNetX MNXR102706. Closed in the default model.
- 1-phosphatidyl-1D-myo-inositol-3,4-bisphosphate + ATP => ADP + H+ + phosphatidylinositol-3,4,5-trisphosphate in the nucleus. MAR08811, encoded by PIP5K1B or PIP5K1A or PIP5KL1 or PIP5K1C. MetaNetX MNXR102684. Closed in the default model.
- ATP + PI pool => 1-phosphatidyl-1D-myo-inositol-4-phosphate + ADP + H+ in the nucleus. MAR08830, encoded by PI4K2B or PI4KB or PI4K2A or PI4KA. KEGG R03361; MetaNetX MNXR102825.
- 1-phosphatidyl-1D-myo-inositol-4-phosphate + H2O => PI pool + Pi in the nucleus. MAR08820, no gene assigned. KEGG R03361; MetaNetX MNXR102763. Closed in the default model.
- ATP + PI pool => 1-phosphatidyl-1D-myo-inositol-5-phosphate + ADP + H+ in the nucleus. MAR08831, encoded by PIP5K1B or PIP5K1A or PIP5KL1 or PIP5K1C. MetaNetX MNXR102844.
- 1-phosphatidyl-1D-myo-inositol-5-phosphate + ATP => ADP + H+ + phosphatidylinositol-4,5-bisphosphate in the nucleus. MAR08826, encoded by PIP4K2A or PIP4K2C or PIP4K2B. KEGG R05803; MetaNetX MNXR102818.
- H2O + phosphatidylinositol-4,5-bisphosphate => 1-phosphatidyl-1D-myo-inositol-4-phosphate + Pi in the nucleus. MAR08817, encoded by SYNJ2 or OCRL or INPP5E or SYNJ1 or INPP5B. KEGG R04404; MetaNetX MNXR102718. Closed in the default model.
- 1-phosphatidyl-1D-myo-inositol-4-phosphate + ATP => ADP + H+ + phosphatidylinositol-4,5-bisphosphate in the nucleus. MAR08821, encoded by PIP5K1B or PIP5K1A or PIP5KL1 or PIP5K1C. KEGG R03469; MetaNetX MNXR102765.
- H2O + phosphatidylinositol-4,5-bisphosphate => D-myo-inositol-1,4,5-trisphosphate + H+ + 1,2-diacylglycerol-LD-PI pool in the nucleus. MAR08818 (EC 3.1.4.11), encoded by PLCB4 or PLCD4 or PLCG1 or PLCB2 or PLCE1 or PLCZ1 or PLCB3 or PLCD3 or PLCB1 or PLCD1 or PLCG2. KEGG R03435; MetaNetX MNXR102727.
- 1-phosphatidyl-1D-myo-inositol-4-phosphate + H2O => 1D-myo-inositol-1,4-bisphosphate + H+ + 1,2-diacylglycerol-LD-PI pool in the nucleus. MAR08823 (EC 3.1.4.11), encoded by PLCB1. MetaNetX MNXR102790. Closed in the default model.
- H2O + PI pool => H+ + inositol-1-phosphate + 1,2-diacylglycerol-LD-PI pool in the nucleus. MAR08833 (EC 3.1.4.11), encoded by PLCB1. MetaNetX MNXR102851. Closed in the default model.

Subsystem: Inositol phosphate metabolism